One subsystem of iLME620 (saranicolesousa/Project), a genome-scale metabolic model of an organism or community that the file does not name: 7 reactions.

1. transketolase, EC 2.2.1.1
   D-Erythrose 4-phosphate + D-Xylulose 5-phosphate -> D-glyceraldehyde 3-phosphate + D-Fructose 6-phosphate  (unknownCompartment1)

2. gluconokinase, EC 2.7.1.12
   ATP + D-Gluconate -> ADP + H+ + 6-Phospho-D-gluconate  (unknownCompartment1)

3. ribokinase, EC 2.7.1.15
   ATP + D-Ribose -> ADP + H+ + alpha-D-Ribose 5-phosphate  (unknownCompartment1)

4. transketolase, EC 2.2.1.1
   D-Xylulose 5-phosphate + alpha-D-Ribose 5-phosphate -> D-glyceraldehyde 3-phosphate + Sedoheptulose 7-phosphate  (unknownCompartment1)

5. phosphoribosylpyrophosphate synthetase, EC 2.7.6.1
   ATP + alpha-D-Ribose 5-phosphate <-> H+ + AMP + 5-Phospho-alpha-D-ribose 1-diphosphate  (unknownCompartment1)

6. ribose-5-phosphate isomerase, EC 5.3.1.6
   alpha-D-Ribose 5-phosphate <-> D-Ribulose 5-phosphate  (unknownCompartment1)

7. 2-dehydro-3-deoxygluconokinase, EC 2.7.1.178
   ATP + 2-Dehydro-3-deoxy-D-gluconate <-> ADP + H+ + 2-Dehydro-3-deoxy-D-gluconate 6-phosphate  (unknownCompartment1)

Subsystem: Pentose phosphate pathway